Gut microbiome atlas model msp_0964: Propanoate metabolism
Organism: [Clostridium] sp. CAG:571 (metagenomic species pangenome msp_0964)
8 reactions.
The model file names no subsystems; reactions are grouped by the subsystem or pathway that their identifiers have in BiGG, VMH, KEGG or MetaCyc, so a group may be only a fragment of its pathway.

- CoA + Propionyladenylate -> AMP + Propionyl-CoA in the cytosol. Propinol adenylate:CoA ligase (AMP-forming) (EC 6.2.1.1, 6.2.1.17), no gene assigned.
- Phosphate + H+ + Propionyl-CoA <-> CoA + Propionyl phosphate in the cytosol. acetyl-CoA:phosphate acetyltransferase (EC 2.3.1.8), no gene assigned.
- ADP + Propionyl phosphate -> ATP + H+ + Propionate in the cytosol. ATP:acetate phosphotransferase (EC 2.7.2.1, 2.7.2.15), no gene assigned.
- CoA + 2-Oxobutyrate + 2 Oxidizedferredoxin <-> CO2 + 2 H+ + Propionyl-CoA + 2 Reducedferredoxin in the cytosol. 2-oxobutanoate:ferredoxin 2-oxidoreductase (CoA-propanoylating) (EC 1.2.7.1, 1.2.7.2), no gene assigned.
- NADH + H+ + 2-Oxobutyrate -> NAD + 2-Hydroxybutyrate in the cytosol. 2-Hydroxybutyrate:NAD+ oxidoreductase (EC 1.1.1.27), no gene assigned.
- PPi + Propionyladenylate -> ATP + H+ + Propionate in the cytosol. Propanoate:CoA ligase (AMP-forming) (EC 6.2.1.1, 6.2.1.17), no gene assigned.
- NADH + H+ + L-Lactaldehyde -> NAD + 1,2-Propanediol in the cytosol. Propane-1,2-diol:NAD+ oxidoreductase (EC 1.1.1.77), no gene assigned.
- CoA + 2-Oxobutyrate -> Formate + Propionyl-CoA in the cytosol. Acetyl-CoA:formate C-acetyltransferase (EC 2.3.1.54), no gene assigned.